NAD salvage pathway I (PNC VI cycle) in an organism or community that the file does not name
Subsystem of Andres (Talon-Jost/SynCom), a genome-scale metabolic model of an organism or community that the file does not name. It holds 7 reactions and 8 genes.

1. NAD+ phosphohydrolase, EC 3.6.1.22
   H2O + NAD → 2 H+ + AMP + Nicotinamide ribonucleotide  (cytosol)
   Genes: gnl_DSMZ_unitig_0_quiver_consensus_1038690_1039283 or gnl_DSMZ_unitig_0_quiver_consensus_3010498_3011316 or gnl_DSMZ_unitig_0_quiver_consensus_6864770_6865219

2. ATP:nicotinamide-nucleotide adenylyltransferase, EC 2.7.7.18
   ATP + Nicotinamide ribonucleotide ⇌ PPi + NAD  (cytosol)
   Genes: gnl_DSMZ_unitig_0_quiver_consensus_6218911_6218276

3. Nicotinate D-ribonucleotide:diphosphate phosphoribosyltransferase, EC 6.3.4.21, 2.4.2.11
   PRPP + Niacin → PPi + Nicotinate ribonucleotide  (cytosol)
   Genes: gnl_DSMZ_unitig_0_quiver_consensus_2489877_2491055 or gnl_DSMZ_unitig_0_quiver_consensus_687892_686714

4. ATP:nicotinamide-nucleotide adenylyltransferase, EC 2.7.7.18
   ATP + Nicotinate ribonucleotide ⇌ PPi + Deamido-NAD  (cytosol)
   Genes: gnl_DSMZ_unitig_0_quiver_consensus_6218911_6218276

5. deamido-NAD+:ammonia ligase (AMP-forming), EC 6.3.1.5
   NH3 + ATP + Deamido-NAD → PPi + 2 H+ + NAD + AMP  (cytosol)
   Genes: gnl_DSMZ_unitig_0_quiver_consensus_2491153_2491899 or gnl_DSMZ_unitig_0_quiver_consensus_686701_685877

6. Deamino-NAD+ nucleotidohydrolase, EC 3.6.1.22
   H2O + Deamido-NAD → 2 H+ + AMP + Nicotinate ribonucleotide  (cytosol)
   Genes: gnl_DSMZ_unitig_0_quiver_consensus_1038690_1039283 or gnl_DSMZ_unitig_0_quiver_consensus_3010498_3011316 or gnl_DSMZ_unitig_0_quiver_consensus_6864770_6865219

7. nicotinic acid mononucleotide pyrophosphorylase, EC 6.3.4.21, 2.4.2.11
   H2O + ATP + PRPP + Niacin → PPi + Phosphate + H+ + ADP + Nicotinate ribonucleotide  (cytosol)
   Genes: gnl_DSMZ_unitig_0_quiver_consensus_2489877_2491055 or gnl_DSMZ_unitig_0_quiver_consensus_687892_686714